One subsystem of Arnold2014_fum2_Cntl_Loopless_Rmin (HAHerrmann/FluxSamplingCol0Fum2), a genome-scale metabolic model of Arabidopsis thaliana: 6 reactions and 15 genes.

1. ANT synthase, EC 4.1.3.27
   Chorismate + Glutamine => Anthranilate + Pyruvate + H+, proton + Glutamate  (chloroplast)
   Genes: 2*(AT1G24807) and 2*(AT3G55870 or ASA1 or ASA2)

2. ANT PR-transferase, EC 2.4.2.18
   Anthranilate + 5-Phosphoribosyl 1-pyrophosphate => Diphosphate, Pyrophosphate + H+, proton + 5-Phosphoribosyl-anthranilate  (chloroplast)
   Genes: TRP1

3. Ind-GP synthase, EC 4.1.1.48
   H+, proton + 1-(2-Carboxyphenylamino)-1-deoxy-D-ribulose 5-phosphate => Indole-glycerol 3-phosphate + H2O, water + CO2, carbon dioxide  (chloroplast)
   Genes: AT5G48220 or AT2G04400

4. Ind-GP lyase, EC 4.1.2.8
   Indole-glycerol 3-phosphate => Glyceraldehyde 3-phosphate + Indole  (chloroplast)
   Genes: TSA1 or AT4G02610

5. Trp synthase, EC 4.2.1.20, 4.2.1.222
   Serine + Indole => H2O, water + Tryptophan  (chloroplast)
   Genes: TSA1 and (TSB2 or TSB1)

6. PR-ANT isomerase, EC 5.3.1.24
   5-Phosphoribosyl-anthranilate => 1-(2-Carboxyphenylamino)-1-deoxy-D-ribulose 5-phosphate  (chloroplast)
   Genes: PAI2 or PAI3 or PAI1

Genes: 2*, AT1G24807, AT3G55870, ASA1, ASA2, TRP1, PAI2, PAI3, PAI1, AT5G48220, AT2G04400, TSA1, AT4G02610, TSB2, TSB1

Subsystem: tryptophan synthesis